One subsystem of AGORA 1.03 Bacteroides sp. D22, a genome-scale metabolic model of Bacteroides sp. D22: 108 reactions and 26 genes.

reaction | equation | compartment | EC | gene rule | PMID
1-tetradecanoyl-sn-glycerol 3-phosphate O-acyltransferase (n-C12:0) | 1-acyl-sn-glycerol 3-phosphate(2-) + Dodecanoyl-ACP (n-C12:0ACP) → acyl carrier protein + 1,2-didodecanoyl-sn-glycerol 3-phosphate | cytosol | 2.3.1.51 | 585544.3.peg.4248 | -
2-methylbutanoyl-CoA[acyl-carrier-protein] transferase | 2-methylbutanoyl-CoA(4-) + acyl carrier protein ⇌ 2-methylbutanoyl-ACP,2-methylbutyryl-ACP + CoA | cytosol | - | 585544.3.peg.4982 | -
14-methyl-hexa-decanoyl-ACP[acyl-carrier-protein] transferase | 14-methyl-hexa-decanoyl-ACP + CoA ⇌ acyl carrier protein + fa12coa,Anteiso-C17:0 CoA Anteisoheptadecanoyl-CoA | cytosol | - | 585544.3.peg.4982 | -
12-methyl-tetra-decanoyl-ACP[acyl-carrier-protein] transferase | 12-methyl-tetra-decanoyl-ACP + CoA ⇌ acyl carrier protein + fa4coa,Anteiso-C15:0 CoA Anteisopentadecanoyl-CoA | cytosol | - | 585544.3.peg.4982 | -
2-methylpropionyl-CoA[acyl-carrier-protein] transferase | acyl carrier protein + isobutyryl-CoA(4-) ⇌ 2-methylpropionyl-ACP,isobutyryl-ACP + CoA | cytosol | - | 585544.3.peg.4982 | -
14-methyl-pentadecanoyl-ACP[acyl-carrier-protein] transferase | 14-methyl-pentadecanoyl-ACP + CoA ⇌ acyl carrier protein + fa6coa,Iso-C16:0 CoA Isohexadecanoyl-CoA | cytosol | - | 585544.3.peg.4982 | -
15-methyl-hexa-decanoyl-ACP[acyl-carrier-protein] transferase | 15-methyl-hexa-decanoyl-ACP + CoA ⇌ acyl carrier protein + fa11coa, Iso-C17:0 CoA Isoheptadecanoyl-CoA | cytosol | - | 585544.3.peg.4982 | -
13-methyl-tetra-decanoyl-ACP[acyl-carrier-protein] transferase | 13-methyl-tetra-decanoyl-ACP + CoA ⇌ acyl carrier protein + fa3coa,Iso-C15:0 CoA Isopentadecanoyl-CoA | cytosol | - | 585544.3.peg.4982 | -
12-methyl-tridecanoyl-ACP[acyl-carrier-protein] transferase | 12-methyl-tridecanoyl-ACP + CoA ⇌ acyl carrier protein + fa1coa,Iso-C14:0 CoA Isotetradecanoyl-CoA | cytosol | - | 585544.3.peg.4982 | -
3-methylbutanoyl-CoA[acyl-carrier-protein] transferase | acyl carrier protein + Isovaleryl-CoA ⇌ 3-methylbutanoyl-ACP,isovaleryl-ACP + CoA | cytosol | - | 585544.3.peg.4982 | -
hexadecanoyl-ACP[acyl-carrier-protein] transferase | CoA + Palmitoyl-ACP (n-C16:0ACP) ⇌ acyl carrier protein + Palmitoyl-CoA (n-C16:0CoA) | cytosol | - | 585544.3.peg.4982 | -
stearyl-ACP[acyl-carrier-protein] transferase | CoA + Octadecanoyl-ACP (n-C18:0ACP) ⇌ acyl carrier protein + Stearoyl-CoA (n-C18:0CoA) | cytosol | - | 585544.3.peg.4982 | -
tetradecanoyl-ACP[acyl-carrier-protein] transferase | CoA + Myristoyl-ACP (n-C14:0ACP) ⇌ acyl carrier protein + Tetradecanoyl-CoA (n-C14:0CoA) | cytosol | - | 585544.3.peg.4982 | -
myristoyl-1-acylglycerol-3-phosphate O-acyltransferase | 1-tetradecanoyl-sn-glycerol 3-phosphate + Tetradecanoyl-CoA (n-C14:0CoA) → CoA + 1,2-ditetradecanoyl-sn-glycerol 3-phosphate | cytosol | - | 585544.3.peg.4248 | -
CDP-diacylglycerol synthetase (n-C14:0) | CTP + H+ + 1,2-ditetradecanoyl-sn-glycerol 3-phosphate → CDP-1,2-ditetradecanoylglycerol + Diphosphate | cytosol | 2.7.7.41 | 585544.3.peg.744 | -
Phosphatidylglycerol synthase (n-C14:0) | CDP-1,2-ditetradecanoylglycerol + Glycerol 3-phosphate → CMP + H+ + Phosphatidylglycerophosphate (ditetradecanoyl, n-C14:0) | cytosol | - | 585544.3.peg.3976 | -
phosphatidylglycerol phosphate phosphatase (n-C14:0) | H2O + Phosphatidylglycerophosphate (ditetradecanoyl, n-C14:0) → Phosphatidylglycerol (ditetradecanoyl, n-C14:0) + phosphate | cytosol | - | 585544.3.peg.3978 | -
myristoyl-cardiolipin synthase | 2 Phosphatidylglycerol (ditetradecanoyl, n-C14:0) ⇌ cardiolipin (tetratetradecanoyl, n-C14:0) + Glycerol | cytosol | - | 585544.3.peg.195 or 585544.3.peg.715 | -
palmitoyl-cardiolipin synthase | 2 Phosphatidylglycerol (dihexadecanoyl, n-C16:0) ⇌ cardiolipin (tetrahexadecanoyl, n-C16:0) + Glycerol | cytosol | - | 585544.3.peg.195 or 585544.3.peg.715 | -
stearoyl-cardiolipin synthase | 2 Phosphatidylglycerol (dioctadecanoyl, n-C18:0) ⇌ cardiolipin (tetraoctadecanoyl, n-C18:0) + Glycerol | cytosol | - | 585544.3.peg.195 or 585544.3.peg.715 | -
anteisopentadecanoyl-cardiolipin synthase | 2 Phosphatidylglycerol (12-methyl-tetradecanoyl, anteiso-C15) ⇌ cardiolipin (12-methyl-tetradecanoyl, anteiso-C15) + Glycerol | cytosol | - | 585544.3.peg.195 or 585544.3.peg.715 | -
anteisoheptadecanoyl-cardiolipin synthase | 2 Phosphatidylglycerol (14-methyl-hexadecanoyl, anteiso-C17) ⇌ cardiolipin (14-methyl-hexadecanoyl, anteiso-C17) + Glycerol | cytosol | - | 585544.3.peg.195 or 585544.3.peg.715 | -
isotetradecanoyl-cardiolipin synthase | 2 Phosphatidylglycerol (12-methyltridecanoyl, iso-C14) ⇌ cardiolipin (12-methyl-tridecanoyl, iso-C14) + Glycerol | cytosol | - | 585544.3.peg.195 or 585544.3.peg.715 | -
isopentadecanoyl-cardiolipin synthase | 2 Phosphatidylglycerol (13-methyltetradecanoyl, iso-C15) ⇌ cardiolipin (13-methyl-tetradecanoyl, iso-C15) + Glycerol | cytosol | - | 585544.3.peg.195 or 585544.3.peg.715 | -
isohexadecanoyl-cardiolipin synthase | 2 Phosphatidylglycerol (14-methylpentadecanoyl, iso-C16) ⇌ cardiolipin (14-methyl-pentadecanoyl, iso-C16) + Glycerol | cytosol | - | 585544.3.peg.195 or 585544.3.peg.715 | -
isoheptadecanoyl-cardiolipin synthase | 2 Phosphatidylglycerol (15-methyl-hexadecanoyl, iso-C17) ⇌ cardiolipin (15-methyl-hexadecanoyl, iso-C17) + Glycerol | cytosol | - | 585544.3.peg.195 or 585544.3.peg.715 | -
Phosphatidylserine syntase (n-C14:0) | CDP-1,2-ditetradecanoylglycerol + L-serine → CMP + H+ + phosphatidylserine (ditetradecanoyl, n-C14:0) | cytosol | - | 585544.3.peg.4170 | -
Phosphatidylserine decarboxylase (n-C14:0) | H+ + phosphatidylserine (ditetradecanoyl, n-C14:0) → CO2 + phosphatidylethanolamine (ditetradecanoyl, n-C14:0) | cytosol | - | 585544.3.peg.4169 | -
stearoyl-1-acylglycerol-3-phosphate O-acyltransferase | 1-octadecanoyl-sn-glycerol 3-phosphate + Stearoyl-CoA (n-C18:0CoA) → CoA + 1,2-dioctadecanoyl-sn-glycerol 3-phosphate | cytosol | - | 585544.3.peg.4248 | -
CDP-diacylglycerol synthetase (n-C18:0) | CTP + H+ + 1,2-dioctadecanoyl-sn-glycerol 3-phosphate → CDP-1,2-dioctadecanoylglycerol + Diphosphate | cytosol | 2.7.7.41 | 585544.3.peg.744 | -
Phosphatidylglycerol synthase (n-C18:0) | CDP-1,2-dioctadecanoylglycerol + Glycerol 3-phosphate → CMP + H+ + Phosphatidylglycerophosphate (dioctadecanoyl, n-C18:0) | cytosol | 2.7.8.5 | 585544.3.peg.3976 | -
phosphatidylglycerol phosphate phosphatase (n-C18:0) | H2O + Phosphatidylglycerophosphate (dioctadecanoyl, n-C18:0) → Phosphatidylglycerol (dioctadecanoyl, n-C18:0) + phosphate | cytosol | 3.1.3.27 | 585544.3.peg.3978 | -
Phosphatidylserine syntase (n-C18:0) | CDP-1,2-dioctadecanoylglycerol + L-serine → CMP + H+ + phosphatidylserine (dioctadecanoyl, n-C18:0) | cytosol | 2.7.8.8 | 585544.3.peg.4170 | -
Phosphatidylserine decarboxylase (n-C18:0) | H+ + phosphatidylserine (dioctadecanoyl, n-C18:0) → CO2 + phosphatidylethanolamine (dioctadecanoyl, n-C18:0) | cytosol | 4.1.1.65 | 585544.3.peg.4169 | -
palmitoyl-1-acylglycerol-3-phosphate O-acyltransferase | 1-hexadecanoyl-sn-glycerol 3-phosphate + Palmitoyl-CoA (n-C16:0CoA) → CoA + 1,2-dihexadecanoyl-sn-glycerol 3-phosphate | cytosol | - | 585544.3.peg.4248 | -
CDP-diacylglycerol synthetase (n-C16:0) | CTP + H+ + 1,2-dihexadecanoyl-sn-glycerol 3-phosphate → CDP-1,2-dihexadecanoylglycerol + Diphosphate | cytosol | 2.7.7.41 | 585544.3.peg.744 | -
Phosphatidylglycerol synthase (n-C16:0) | CDP-1,2-dihexadecanoylglycerol + Glycerol 3-phosphate → CMP + H+ + Phosphatidylglycerophosphate (dihexadecanoyl, n-C16:0) | cytosol | 2.7.8.5 | 585544.3.peg.3976 | -
phosphatidylglycerol phosphate phosphatase (n-C16:0) | H2O + Phosphatidylglycerophosphate (dihexadecanoyl, n-C16:0) → Phosphatidylglycerol (dihexadecanoyl, n-C16:0) + phosphate | cytosol | 3.1.3.27 | 585544.3.peg.3978 | -
Phosphatidylserine syntase (n-C16:0) | CDP-1,2-dihexadecanoylglycerol + L-serine → CMP + H+ + phosphatidylserine (dihexadecanoyl, n-C16:0) | cytosol | 2.7.8.8 | 585544.3.peg.4170 | -
Phosphatidylserine decarboxylase (n-C16:0) | H+ + phosphatidylserine (dihexadecanoyl, n-C16:0) → CO2 + phosphatidylethanolamine (dihexadecanoyl, n-C16:0) | cytosol | 4.1.1.65 | 585544.3.peg.4169 | -
isotetradecanoyl-1-acylglycerol-3-phosphate O-acyltransferase | 1-isotetradecanoyl-sn-glycerol 3-phosphate (12-methyl-tridecanoyl, iso-C14) + fa1coa,Iso-C14:0 CoA Isotetradecanoyl-CoA → CoA + H+ + 1,2-diisotetradecanoyl-sn-glycerol 3-phosphate (12-methyl-tridecanoyl, iso-C14) | cytosol | - | 585544.3.peg.4248 | -
isotetradecanoyl-phosphatidate cytidylyltransferase | CTP + H+ + 1,2-diisotetradecanoyl-sn-glycerol 3-phosphate (12-methyl-tridecanoyl, iso-C14) → CDP-1,2-diisotetradecanoylglycerol (12-methyl-tridecanoyl, iso-C14) + Diphosphate | cytosol | - | 585544.3.peg.744 | -
isotetradecanoyl-CDPdiacylglycerolsn-glycerol-3-phosphate 3-phosphatidyltransferase | CDP-1,2-diisotetradecanoylglycerol (12-methyl-tridecanoyl, iso-C14) + Glycerol 3-phosphate → CMP + H+ + Phosphatidylglycerophosphate (12-methyltridecanoyl, iso-C14) | cytosol | - | 585544.3.peg.3976 | -
isotetradecanoyl-Phosphatidylglycerophosphate phosphohydrolase | H2O + Phosphatidylglycerophosphate (12-methyltridecanoyl, iso-C14) → Phosphatidylglycerol (12-methyltridecanoyl, iso-C14) + phosphate | cytosol | - | 585544.3.peg.3978 | -
isotetradecanoyl-CDPdiacylglycerol-serine O-phosphatidyltransferase | CDP-1,2-diisotetradecanoylglycerol (12-methyl-tridecanoyl, iso-C14) + L-serine → CMP + H+ + Phosphatidylserine (12-methyl-tridecanoyl, iso-C14) | cytosol | - | 585544.3.peg.4170 | -
isotetradecanoyl-phosphatidylserine decarboxylase | H+ + Phosphatidylserine (12-methyl-tridecanoyl, iso-C14) → CO2 + Phosphatidylethanolamine (12-methyl-tridecanoyl, iso-C14) | cytosol | - | 585544.3.peg.4169 | -
isopentadecanoyl-1-acylglycerol-3-phosphate O-acyltransferase | 1-isopentadecanoyl-sn-glycerol 3-phosphate (13-methyl-tetradecanoyl, iso-C15) + fa3coa,Iso-C15:0 CoA Isopentadecanoyl-CoA → CoA + H+ + 1,2-diisopentadecanoyl-sn-glycerol 3-phosphate (13-methyl-tetradecanoyl, iso-C15) | cytosol | - | 585544.3.peg.4248 | -
isopentadecanoyl-phosphatidate cytidylyltransferase | CTP + H+ + 1,2-diisopentadecanoyl-sn-glycerol 3-phosphate (13-methyl-tetradecanoyl, iso-C15) → CDP-1,2-diisopentadecanoylglycerol (13-methyl-tetradecanoyl, iso-C15) + Diphosphate | cytosol | - | 585544.3.peg.744 | -
isopentadecanoyl-CDPdiacylglycerolsn-glycerol-3-phosphate 3-phosphatidyltransferase | CDP-1,2-diisopentadecanoylglycerol (13-methyl-tetradecanoyl, iso-C15) + Glycerol 3-phosphate → CMP + H+ + Phosphatidylglycerophosphate (13-methyltetradecanoyl, iso-C15) | cytosol | - | 585544.3.peg.3976 | -
isopentadecanoyl-Phosphatidylglycerophosphate phosphohydrolase | H2O + Phosphatidylglycerophosphate (13-methyltetradecanoyl, iso-C15) → Phosphatidylglycerol (13-methyltetradecanoyl, iso-C15) + phosphate | cytosol | - | 585544.3.peg.3978 | -
isopentadecanoyl-CDPdiacylglycerol-serine O-phosphatidyltransferase | CDP-1,2-diisopentadecanoylglycerol (13-methyl-tetradecanoyl, iso-C15) + L-serine → CMP + H+ + Phosphatidylserine (13-methyl-tetradecanoyl, iso-C15) | cytosol | - | 585544.3.peg.4170 | -
isopentadecanoyl-phosphatidylserine decarboxylase | H+ + Phosphatidylserine (13-methyl-tetradecanoyl, iso-C15) → CO2 + Phosphatidylethanolamine (13-methyl-tetradecanoyl, iso-C15) | cytosol | - | 585544.3.peg.4169 | -
isoheptadecanoyl-1-acylglycerol-3-phosphate O-acyltransferase | 1-isoheptadecanoyl-sn-glycerol 3-phosphate (15-methyl-hexadecanoyl, iso-C17) + fa11coa, Iso-C17:0 CoA Isoheptadecanoyl-CoA → CoA + 1,2-diisoheptadecanoyl-sn-glycerol 3-phosphate (15-methyl-hexadecanoyl, iso-C17) | cytosol | - | 585544.3.peg.4248 | -
isoheptadecanoyl-phosphatidate cytidylyltransferase | CTP + H+ + 1,2-diisoheptadecanoyl-sn-glycerol 3-phosphate (15-methyl-hexadecanoyl, iso-C17) → CDP-1,2-diisoheptadecanoylglycerol (15-methyl-hexadecanoyl, iso-C17) + Diphosphate | cytosol | - | 585544.3.peg.744 | -
isoheptadecanoyl-CDPdiacylglycerolsn-glycerol-3-phosphate 3-phosphatidyltransferase | CDP-1,2-diisoheptadecanoylglycerol (15-methyl-hexadecanoyl, iso-C17) + Glycerol 3-phosphate → CMP + H+ + Phosphatidylglycerophosphate (15-methyl-hexadecanoyl, iso-C17) | cytosol | - | 585544.3.peg.3976 | -
isoheptadecanoyl-Phosphatidylglycerophosphate phosphohydrolase | H2O + Phosphatidylglycerophosphate (15-methyl-hexadecanoyl, iso-C17) → Phosphatidylglycerol (15-methyl-hexadecanoyl, iso-C17) + phosphate | cytosol | - | 585544.3.peg.3978 | -
isoheptadecanoyl-CDPdiacylglycerol-serine O-phosphatidyltransferase | CDP-1,2-diisoheptadecanoylglycerol (15-methyl-hexadecanoyl, iso-C17) + L-serine → CMP + H+ + Phosphatidylserine (15-methyl-hexadecanoyl, iso-C17) | cytosol | - | 585544.3.peg.4170 | -
isoheptadecanoyl-phosphatidylserine decarboxylase | H+ + Phosphatidylserine (15-methyl-hexadecanoyl, iso-C17) → CO2 + Phosphatidylethanolamine (15-methyl-hexadecanoyl, iso-C17) | cytosol | - | 585544.3.peg.4169 | -
isohexadecanoyl-1-acylglycerol-3-phosphate O-acyltransferase | 1-isohexadecanoyl-sn-glycerol 3-phosphate (14-methyl-pentadecanoyl, iso-C16) + fa6coa,Iso-C16:0 CoA Isohexadecanoyl-CoA → CoA + H+ + 1,2-diisohexadecanoyl-sn-glycerol 3-phosphate (14-methyl-pentadecanoyl, iso-C16) | cytosol | - | 585544.3.peg.4248 | -
isohexadecanoyl-phosphatidate cytidylyltransferase | CTP + H+ + 1,2-diisohexadecanoyl-sn-glycerol 3-phosphate (14-methyl-pentadecanoyl, iso-C16) → CDP-1,2-diisohexadecanoylglycerol (14-methyl-pentadecanoyl, iso-C16) + Diphosphate | cytosol | - | 585544.3.peg.744 | -
isohexadecanoyl-CDPdiacylglycerolsn-glycerol-3-phosphate 3-phosphatidyltransferase | CDP-1,2-diisohexadecanoylglycerol (14-methyl-pentadecanoyl, iso-C16) + Glycerol 3-phosphate → CMP + H+ + Phosphatidylglycerophosphate (14-methylpentadecanoyl, iso-C16) | cytosol | - | 585544.3.peg.3976 | -
isohexadecanoyl-Phosphatidylglycerophosphate phosphohydrolase | H2O + Phosphatidylglycerophosphate (14-methylpentadecanoyl, iso-C16) → Phosphatidylglycerol (14-methylpentadecanoyl, iso-C16) + phosphate | cytosol | - | 585544.3.peg.3978 | -
isohexadecanoyl-CDPdiacylglycerol-serine O-phosphatidyltransferase | CDP-1,2-diisohexadecanoylglycerol (14-methyl-pentadecanoyl, iso-C16) + L-serine → CMP + H+ + Phosphatidylserine (14-methyl-pentadecanoyl, iso-C16) | cytosol | - | 585544.3.peg.4170 | -
isohexadecanoyl-phosphatidylserine decarboxylase | H+ + Phosphatidylserine (14-methyl-pentadecanoyl, iso-C16) → CO2 + Phosphatidylethanolamine (14-methyl-pentadecanoyl, iso-C16) | cytosol | - | 585544.3.peg.4169 | -
anteisopentadecanoyl-1-acylglycerol-3-phosphate O-acyltransferase | 1-anteisopentadecanoyl-sn-glycerol 3-phosphate (12-methyl-tetradecanoyl, anteiso-C15) + fa4coa,Anteiso-C15:0 CoA Anteisopentadecanoyl-CoA → CoA + H+ + 1,2-dianteisopentadecanoyl-sn-glycerol 3-phosphate (12-methyl-tetradecanoyl, anteiso-C15) | cytosol | - | 585544.3.peg.4248 | -
anteisopentadecanoyl-phosphatidate cytidylyltransferase | CTP + H+ + 1,2-dianteisopentadecanoyl-sn-glycerol 3-phosphate (12-methyl-tetradecanoyl, anteiso-C15) → CDP-1,2-dianteisopentadecanoylglycerol (12-methyl-tetradecanoyl, anteiso-C15) + Diphosphate | cytosol | - | 585544.3.peg.744 | -
anteisopentadecanoyl-CDPdiacylglycerolsn-glycerol-3-phosphate 3-phosphatidyltransferase | CDP-1,2-dianteisopentadecanoylglycerol (12-methyl-tetradecanoyl, anteiso-C15) + Glycerol 3-phosphate → CMP + H+ + Phosphatidylglycerophosphate (12-methyl-tetradecanoyl, anteiso-C15) | cytosol | - | 585544.3.peg.3976 | -
anteisopentadecanoyl-Phosphatidylglycerophosphate phosphohydrolase | H2O + Phosphatidylglycerophosphate (12-methyl-tetradecanoyl, anteiso-C15) → Phosphatidylglycerol (12-methyl-tetradecanoyl, anteiso-C15) + phosphate | cytosol | - | 585544.3.peg.3978 | -
anteisopentadecanoyl-CDPdiacylglycerol-serine O-phosphatidyltransferase | CDP-1,2-dianteisopentadecanoylglycerol (12-methyl-tetradecanoyl, anteiso-C15) + L-serine → CMP + H+ + Phosphatidylserine (12-methyl-tetradecanoyl, anteiso-C15) | cytosol | - | 585544.3.peg.4170 | -
anteisopentadecanoyl-phosphatidylserine decarboxylase | H+ + Phosphatidylserine (12-methyl-tetradecanoyl, anteiso-C15) → CO2 + Phosphatidylethanolamine (12-methyl-tetradecanoyl, anteiso-C15) | cytosol | - | 585544.3.peg.4169 | -
anteisoheptadecanoyl-1-acylglycerol-3-phosphate O-acyltransferase | 1-anteisoheptadecanoyl-sn-glycerol 3-phosphate (14-methyl-hexadecanoyl, anteiso-C17) + fa12coa,Anteiso-C17:0 CoA Anteisoheptadecanoyl-CoA → CoA + 1,2-dianteisoheptadecanoyl-sn-glycerol 3-phosphate (14-methyl-hexadecanoyl, anteiso-C17) | cytosol | - | 585544.3.peg.4248 | -
anteisoheptadecanoyl-phosphatidate cytidylyltransferase | CTP + H+ + 1,2-dianteisoheptadecanoyl-sn-glycerol 3-phosphate (14-methyl-hexadecanoyl, anteiso-C17) → CDP-1,2-dianteisoheptadecanoylglycerol (14-methyl-hexadecanoyl, anteiso-C17) + Diphosphate | cytosol | - | 585544.3.peg.744 | -
anteisoheptadecanoyl-CDPdiacylglycerolsn-glycerol-3-phosphate 3-phosphatidyltransferase | CDP-1,2-dianteisoheptadecanoylglycerol (14-methyl-hexadecanoyl, anteiso-C17) + Glycerol 3-phosphate → CMP + H+ + Phosphatidylglycerophosphate (14-methyl-hexadecanoyl, anteiso-C17) | cytosol | - | 585544.3.peg.3976 | -
anteisoheptadecanoyl-Phosphatidylglycerophosphate phosphohydrolase | H2O + Phosphatidylglycerophosphate (14-methyl-hexadecanoyl, anteiso-C17) → Phosphatidylglycerol (14-methyl-hexadecanoyl, anteiso-C17) + phosphate | cytosol | - | 585544.3.peg.3978 | -
anteisoheptadecanoyl-CDPdiacylglycerol-serine O-phosphatidyltransferase | CDP-1,2-dianteisoheptadecanoylglycerol (14-methyl-hexadecanoyl, anteiso-C17) + L-serine → CMP + H+ + Phosphatidylserine (14-methyl-hexadecanoyl, anteiso-C17) | cytosol | - | 585544.3.peg.4170 | -
anteisoheptadecanoyl-phosphatidylserine decarboxylase | H+ + Phosphatidylserine (14-methyl-hexadecanoyl, anteiso-C17) → CO2 + Phosphatidylethanolamine (14-methyl-hexadecanoyl, anteiso-C17) | cytosol | - | 585544.3.peg.4169 | -
CDP-diacylglycerol synthetase (n-C12:0) | CTP + H+ + 1,2-didodecanoyl-sn-glycerol 3-phosphate → CDP-1,2-didodecanoylglycerol + Diphosphate | cytosol | 2.7.7.41 | 585544.3.peg.744 | -
Phosphatidylglycerol synthase (n-C12:0) | CDP-1,2-didodecanoylglycerol + Glycerol 3-phosphate → CMP + H+ + Phosphatidylglycerophosphate (didodecanoyl, n-C12:0) | cytosol | 2.7.8.5 | 585544.3.peg.3976 | -
phosphatidylglycerol phosphate phosphatase (n-C14:0) | H2O + Phosphatidylglycerophosphate (didodecanoyl, n-C12:0) → Phosphatidylglycerol (didodecanoyl, n-C12:0) + phosphate | cytosol | 3.1.3.27 | 585544.3.peg.3978 | -
Phosphatidylserine syntase (n-C12:0) | CDP-1,2-didodecanoylglycerol + L-serine → CMP + H+ + phosphatidylserine (didodecanoyl, n-C12:0) | cytosol | 2.7.8.8 | 585544.3.peg.4170 | -
Phosphatidylserine decarboxylase (n-C12:0) | H+ + phosphatidylserine (didodecanoyl, n-C12:0) → CO2 + phosphatidylethanolamine (didodecanoyl, n-C12:0) | cytosol | 4.1.1.65 | 585544.3.peg.4169 | -
1-tetradecanoyl-sn-glycerol 3-phosphate O-acyltransferase (n-C14:0) | 1-tetradecanoyl-sn-glycerol 3-phosphate + Myristoyl-ACP (n-C14:0ACP) → acyl carrier protein + 1,2-ditetradecanoyl-sn-glycerol 3-phosphate | cytosol | 2.3.1.51 | 585544.3.peg.4248 | -
1-tetradec-7-enoyl-sn-glycerol 3-phosphate O-acyltransferase (n-C14:1) | 1-tetradec-7-enoyl-sn-glycerol 3-phosphate + cis-tetradec-7-enoyl-[acyl-carrier protein] (n-C14:1) → acyl carrier protein + 1,2-ditetradec-7-enoyl-sn-glycerol 3-phosphate | cytosol | 2.3.1.51 | 585544.3.peg.4248 | -
CDP-diacylglycerol synthetase (n-C14:1) | CTP + H+ + 1,2-ditetradec-7-enoyl-sn-glycerol 3-phosphate → CDP-1,2-ditetradec-7-enoylglycerol + Diphosphate | cytosol | 2.7.7.41 | 585544.3.peg.744 | -
Phosphatidylglycerol synthase (n-C14:1) | CDP-1,2-ditetradec-7-enoylglycerol + Glycerol 3-phosphate → CMP + H+ + Phosphatidylglycerophosphate (ditetradec-7-enoyl, n-C14:1) | cytosol | - | 585544.3.peg.3976 | -
phosphatidylglycerol phosphate phosphatase (n-C14:1) | H2O + Phosphatidylglycerophosphate (ditetradec-7-enoyl, n-C14:1) → Phosphatidylglycerol (ditetradec-7-enoyl, n-C14:1) + phosphate | cytosol | - | 585544.3.peg.3978 | -
Phosphatidylserine syntase (n-C14:1) | CDP-1,2-ditetradec-7-enoylglycerol + L-serine → CMP + H+ + phosphatidylserine (ditetradec-7-enoyl, n-C14:1) | cytosol | - | 585544.3.peg.4170 | -
Phosphatidylserine decarboxylase (n-C14:1) | H+ + phosphatidylserine (ditetradec-7-enoyl, n-C14:1) → CO2 + phosphatidylethanolamine (ditetradec-7-enoyl, n-C14:1) | cytosol | - | 585544.3.peg.4169 | -
1-hexadecanoyl-sn-glycerol 3-phosphate O-acyltransferase (n-C16:0) | 1-hexadecanoyl-sn-glycerol 3-phosphate + Palmitoyl-ACP (n-C16:0ACP) → acyl carrier protein + 1,2-dihexadecanoyl-sn-glycerol 3-phosphate | cytosol | 2.3.1.51 | 585544.3.peg.4248 | -
1-hexadec-7-enoyl-sn-glycerol 3-phosphate O-acyltransferase (n-C16:1) | 1-hexadec-9-enoyl-sn-glycerol 3-phosphate + cis-hexadec-9-enoyl-[acyl-carrier protein] (n-C16:1) → acyl carrier protein + 1,2-dihexadec-9-enoyl-sn-glycerol 3-phosphate | cytosol | 2.3.1.51 | 585544.3.peg.4248 | -
CDP-diacylglycerol synthetase (n-C16:1) | CTP + H+ + 1,2-dihexadec-9-enoyl-sn-glycerol 3-phosphate → CDP-1,2-dihexadec-9-enoylglycerol + Diphosphate | cytosol | 2.7.7.41 | 585544.3.peg.744 | -
Phosphatidylglycerol synthase (n-C16:1) | CDP-1,2-dihexadec-9-enoylglycerol + Glycerol 3-phosphate → CMP + H+ + Phosphatidylglycerophosphate (dihexadec-9-enoyl, n-C16:1) | cytosol | 2.7.8.5 | 585544.3.peg.3976 | -
phosphatidylglycerol phosphate phosphatase (n-C16:1) | H2O + Phosphatidylglycerophosphate (dihexadec-9-enoyl, n-C16:1) → Phosphatidylglycerol (dihexadec-9-enoyl, n-C16:1) + phosphate | cytosol | 3.1.3.27 | 585544.3.peg.3978 | -
Phosphatidylserine syntase (n-C16:1) | CDP-1,2-dihexadec-9-enoylglycerol + L-serine → CMP + H+ + phosphatidylserine (dihexadec-9-enoyl, n-C16:1) | cytosol | 2.7.8.8 | 585544.3.peg.4170 | -
Phosphatidylserine decarboxylase (n-C16:1) | H+ + phosphatidylserine (dihexadec-9-enoyl, n-C16:1) → CO2 + phosphatidylethanolamine (dihexadec-9enoyl, n-C16:1) | cytosol | 4.1.1.65 | 585544.3.peg.4169 | -
1-octadecanoyl-sn-glycerol 3-phosphate O-acyltransferase (n-C18:0) | 1-octadecanoyl-sn-glycerol 3-phosphate + Octadecanoyl-ACP (n-C18:0ACP) → acyl carrier protein + 1,2-dioctadecanoyl-sn-glycerol 3-phosphate | cytosol | 2.3.1.51 | 585544.3.peg.4248 | -
1-octadec-7-enoyl-sn-glycerol 3-phosphate O-acyltransferase (n-C18:1) | 1-octadec-11-enoyl-sn-glycerol 3-phosphate + cis-octadec-11-enoyl-[acyl-carrier protein] (n-C18:1) → acyl carrier protein + 1,2-dioctadec-11-enoyl-sn-glycerol 3-phosphate | cytosol | 2.3.1.51 | 585544.3.peg.4248 | -
CDP-diacylglycerol synthetase (n-C18:1) | CTP + H+ + 1,2-dioctadec-11-enoyl-sn-glycerol 3-phosphate → CDP-1,2-dioctadec-11-enoylglycerol + Diphosphate | cytosol | 2.7.7.41 | 585544.3.peg.744 | -
Phosphatidylglycerol synthase (n-C18:1) | CDP-1,2-dioctadec-11-enoylglycerol + Glycerol 3-phosphate → CMP + H+ + Phosphatidylglycerophosphate (dioctadec-11-enoyl, n-C18:1) | cytosol | 2.7.8.5 | 585544.3.peg.3976 | -
phosphatidylglycerol phosphate phosphatase (n-C18:1) | H2O + Phosphatidylglycerophosphate (dioctadec-11-enoyl, n-C18:1) → Phosphatidylglycerol (dioctadec-11-enoyl, n-C18:1) + phosphate | cytosol | 3.1.3.27 | 585544.3.peg.3978 | -
Phosphatidylserine syntase (n-C18:1) | CDP-1,2-dioctadec-11-enoylglycerol + L-serine → CMP + H+ + phosphatidylserine (dioctadec-11-enoyl, n-C18:1) | cytosol | 2.7.8.8 | 585544.3.peg.4170 | -
Phosphatidylserine decarboxylase (n-C18:1) | H+ + phosphatidylserine (dioctadec-11-enoyl, n-C18:1) → CO2 + phosphatidylethanolamine (dioctadec-11-enoyl, n-C18:1) | cytosol | 4.1.1.65 | 585544.3.peg.4169 | -
Glycerophosphodiester Phosphodiesterase (Glycerophosphocholine) | sn-Glycero-3-phosphocholine + H2O → Choline + Glycerol 3-phosphate + H+ | cytosol | 3.1.4.2, 3.1.4.46 | (585544.3.peg.2081 and 585544.3.peg.4366) or 585544.3.peg.2461 or (585544.3.peg.2527 and 585544.3.peg.2528 and 585544.3.peg.2529) or 585544.3.peg.3349 or (585544.3.peg.4210 and 585544.3.peg.4804) or 585544.3.peg.4347 or 585544.3.peg.4360 | -
Glycerol-3-Phosphate Dehydrogenase (NAD) | Glycerol 3-phosphate + NAD+ ⇌ Dihydroxyacetone phosphate + H+ + NADH | cytosol | 1.1.1.8, 1.1.1.94 | 585544.3.peg.48 | -
Alkaline Phosphatase | Dihydroxyacetone phosphate + H2O → glycerone + phosphate | cytosol | 3.1.3, 3.1.3.1, 3.1.3.2 | 585544.3.peg.1953 or 585544.3.peg.2429 or 585544.3.peg.2911 or 585544.3.peg.3013 or 585544.3.peg.685 | -
glycerol-3-phosphate dehydrogenase (NADP) | Glycerol 3-phosphate + NADP+ ⇌ Dihydroxyacetone phosphate + H+ + NADPH | cytosol | 1.1.1.94 | 585544.3.peg.48 | -
Glycerophosphodiester phosphodiesterase (Glycerophosphoethanolamine) | sn-Glycero-3-phosphoethanolamine + H2O → Ethanolamine + Glycerol 3-phosphate + H+ | cytosol | 3.1.4.2, 3.1.4.46 | (585544.3.peg.2081 and 585544.3.peg.4366) or 585544.3.peg.2461 or (585544.3.peg.2527 and 585544.3.peg.2528 and 585544.3.peg.2529) or 585544.3.peg.3349 or (585544.3.peg.4210 and 585544.3.peg.4804) or 585544.3.peg.4347 or 585544.3.peg.4360 | -
Glycerophosphodiester phosphodiesterase (Glycerophosphoglycerol) | Glycerophosphoglycerol + H2O → Glycerol 3-phosphate + Glycerol + H+ | cytosol | 3.1.4.46 | (585544.3.peg.2081 and 585544.3.peg.4366) or 585544.3.peg.2461 or (585544.3.peg.2527 and 585544.3.peg.2528 and 585544.3.peg.2529) or 585544.3.peg.3349 or (585544.3.peg.4210 and 585544.3.peg.4804) or 585544.3.peg.4347 or 585544.3.peg.4360 | -

Subsystem: Glycerophospholipid metabolism